2702.149 (emmamglass/bacterialvaginosis_interactions): Glycerolipid metabolism
Organism: Gardnerella vaginalis
6 reactions and 7 genes.
The model file names no subsystems; reactions are grouped by the subsystem or pathway that their identifiers have in BiGG, VMH, KEGG or MetaCyc, so a group may be only a fragment of its pathway.
The model names genes by KEGG entries, such as gvh:HMPREF9231_0959. These are probably homologs, not this organism's own genes.

1. Sn-Glycerol-3-Phosphate Phosphohydrolase (rxn00610_c), EC 3.1.3.21
   Glycerol-3-phosphate + H2O -> Glycerol + Phosphate  (cytosol)
   Genes: gvh:HMPREF9231_0959 or goq:ACH46_11765

2. Phosphatidylglycerol:Membrane-Derived-Oligosaccharide-D-Glucose Glycerophosphotransferase (rxn06850_c), EC 2.7.8.20
   Phosphatidylglycerol + Diglucosyl-diacylglycerol <-> Glycerophosphoglycoglycerolipid + 1,2-Diacyl-sn-glycerol  (cytosol)
   Genes: ctet:BN906_02139

3. ATP:1,2-diacylglycerol 3-phosphotransferase (rxn06139_c), EC 2.7.1.107
   1,2-Diacyl-sn-glycerol + ATP <-> 1,2-diacyl-sn-glycerol 3-phosphate + ADP + H+  (cytosol)
   Genes: bdn:BBDE_0462 or apr:Apre_0330

4. Diacylglycerol Acylhydrolase (rxn15536_c), EC 3.1.1.3, 3.1.1.79
   H2O + 1,2-Diacyl-sn-glycerol <-> Glyceride + Carboxylic acid + H+  (cytosol)
   Genes: pbw:D172_005850

5. UDPglucose:1,2-diacylglycerol 3-D-glucosyltransferase (rxn06219_c), EC 2.4.1.157, 2.4.1.336
   UDP-glucose + 1,2-Diacyl-sn-glycerol <-> Glcbeta1->3acyl2Gro + UDP  (cytosol)
   Genes: gvg:HMPREF0421_20434

6. Triacylglycerol acylhydrolase (rxn15315_c), EC 3.1.1.3
   Triglyceride + H2O <-> 1,2-Diacyl-sn-glycerol + Fatty acid + H+  (cytosol)
   Genes: pbw:D172_005850

Genes: bdn:BBDE_0462, apr:Apre_0330, gvh:HMPREF9231_0959, goq:ACH46_11765, ctet:BN906_02139, pbw:D172_005850, gvg:HMPREF0421_20434